Pathway: Microbial metabolism in diverse environments - Acinetobacter baumannii ACICU (part 1 of 2)
KEGG pathway abc01120
Organism: Acinetobacter baumannii ACICU (Prokaryotes > Bacteria > other Gammaproteobacteria > Acinetobacter)
Genes are placed on KEGG's reference pathway by orthology. The organism may not use every step.
Class: Pathway map

Benzoate degradation, benzoate => catechol / methylbenzoate => methylcatechol (module M00551, complete in this genome):
Step 1: Benzoate <=> (1R,6S)-1,6-Dihydroxycyclohexa-2,4-diene-1-carboxylate. Benzoate + NADH + H+ + Oxygen <=> (1R,6S)-1,6-Dihydroxycyclohexa-2,4-diene-1-carboxylate + NAD+ (R05621, EC 1.14.12.10). Catalysed by benzoate/toluate 1,2-dioxygenase subunit alpha: ACICU_01192; benzoate/toluate 1,2-dioxygenase subunit beta: ACICU_01191; benzoate/toluate 1,2-dioxygenase reductase component: ACICU_01190.
Step 2: (1R,6S)-1,6-Dihydroxycyclohexa-2,4-diene-1-carboxylate <=> Catechol. (1R,6S)-1,6-Dihydroxycyclohexa-2,4-diene-1-carboxylate + NAD+ <=> Catechol + NADH + CO2 + H+ (R00813, EC 1.3.1.25). Catalysed by dihydroxycyclohexadiene carboxylate dehydrogenase: ACICU_01189.
Step 3: New starting compound: Toluate <=> cis-1,2-Dihydroxy-4-methylcyclohexa-3,5-diene-1-carboxylate. Toluate + Oxygen + NADH + H+ <=> cis-1,2-Dihydroxy-4-methylcyclohexa-3,5-diene-1-carboxylate + NAD+ (R05290, EC 1.14.12.-). Catalysed by benzoate/toluate 1,2-dioxygenase subunit alpha: ACICU_01192; benzoate/toluate 1,2-dioxygenase subunit beta: ACICU_01191; benzoate/toluate 1,2-dioxygenase reductase component: ACICU_01190.
Step 4: cis-1,2-Dihydroxy-4-methylcyclohexa-3,5-diene-1-carboxylate <=> 4-Methylcatechol. cis-1,2-Dihydroxy-4-methylcyclohexa-3,5-diene-1-carboxylate + NAD+ <=> 4-Methylcatechol + CO2 + NADH + H+ (R05292, EC 1.3.1.67). Catalysed by dihydroxycyclohexadiene carboxylate dehydrogenase: ACICU_01189.
Step 5: New starting compound: o-Toluate <=> 1,2-Dihydroxy-6-methylcyclohexa-3,5-dienecarboxylate. o-Toluate + Oxygen + NADH + H+ <=> 1,2-Dihydroxy-6-methylcyclohexa-3,5-dienecarboxylate + NAD+ (R05428, EC 1.14.12.-). Catalysed by benzoate/toluate 1,2-dioxygenase subunit alpha: ACICU_01192; benzoate/toluate 1,2-dioxygenase subunit beta: ACICU_01191; benzoate/toluate 1,2-dioxygenase reductase component: ACICU_01190.
Step 6: 1,2-Dihydroxy-6-methylcyclohexa-3,5-dienecarboxylate <=> 2,3-Dihydroxytoluene. 1,2-Dihydroxy-6-methylcyclohexa-3,5-dienecarboxylate + NAD+ <=> 2,3-Dihydroxytoluene + NADH + CO2 + H+ (R05314, EC 1.3.1.68). Catalysed by dihydroxycyclohexadiene carboxylate dehydrogenase: ACICU_01189.
Step 7: New starting compound: m-Methylbenzoate <=> 1,6-Dihydroxy-5-methylcyclohexa-2,4-dienecarboxylate. m-Methylbenzoate + NADH + Oxygen + H+ <=> 1,6-Dihydroxy-5-methylcyclohexa-2,4-dienecarboxylate + NAD+ (R05665, EC 1.14.12.-). Catalysed by benzoate/toluate 1,2-dioxygenase subunit alpha: ACICU_01192; benzoate/toluate 1,2-dioxygenase subunit beta: ACICU_01191; benzoate/toluate 1,2-dioxygenase reductase component: ACICU_01190.
Step 8: 1,6-Dihydroxy-5-methylcyclohexa-2,4-dienecarboxylate <=> 2,3-Dihydroxytoluene. 1,6-Dihydroxy-5-methylcyclohexa-2,4-dienecarboxylate + NAD+ <=> 2,3-Dihydroxytoluene + CO2 + NADH + H+ (R05309, EC 1.3.1.-). Catalysed by dihydroxycyclohexadiene carboxylate dehydrogenase: ACICU_01189.

Methylcitrate cycle (module M00982, complete in this genome):
Step 1: Oxaloacetate + Propanoyl-CoA <=> 2-Methylcitrate. 2-Methylcitrate + CoA <=> Propanoyl-CoA + Oxaloacetate + H2O (R00931, EC 2.3.3.5). Catalysed by 2-methylcitrate synthase: ACICU_00100.
Step 2: 2-Methylcitrate <=> 2-Methyl-trans-aconitate. 2-Methylcitrate <=> 2-Methyl-trans-aconitate + H2O (R11263, EC 4.2.1.117). Catalysed by 2-methylcitrate dehydratase (2-methyl-trans-aconitate forming): ACICU_00101.
Step 3: 2-Methyl-trans-aconitate <=> (Z)-But-2-ene-1,2,3-tricarboxylate (R11264, EC 5.3.3.-). Catalysed by 2-methylaconitate isomerase: ACICU_03013.
Step 4: (Z)-But-2-ene-1,2,3-tricarboxylate <=> (2S,3R)-3-Hydroxybutane-1,2,3-tricarboxylate. (2S,3R)-3-Hydroxybutane-1,2,3-tricarboxylate <=> (Z)-But-2-ene-1,2,3-tricarboxylate + H2O (R04425, EC 4.2.1.99). Catalysed by aconitate hydratase 2 / 2-methylisocitrate dehydratase: ACICU_02328; aconitate hydratase A / 2-methylisocitrate dehydratase: ACICU_00562.
Step 5: (2S,3R)-3-Hydroxybutane-1,2,3-tricarboxylate <=> Succinate. (2S,3R)-3-Hydroxybutane-1,2,3-tricarboxylate <=> Pyruvate + Succinate (R00409, EC 4.1.3.30). Catalysed by isocitrate/methylisocitrate lyase: ACICU_00968; methylisocitrate lyase: ACICU_00099.
Step 6: Succinate <=> Fumarate. Quinone + Succinate <=> Hydroquinone + Fumarate (R02164, EC 1.3.5.1). Catalysed by succinate dehydrogenase flavoprotein subunit: ACICU_02958; succinate dehydrogenase iron-sulfur subunit: ACICU_02957; succinate dehydrogenase cytochrome b subunit: ACICU_02960; succinate dehydrogenase membrane anchor subunit: ACICU_02959.
Step 7: Fumarate <=> (S)-Malate. (S)-Malate <=> Fumarate + H2O (R01082, EC 4.2.1.2). Catalysed by fumarate hydratase, class I: ACICU_00491; fumarate hydratase, class II: ACICU_02112.
Step 8: (S)-Malate <=> Oxaloacetate. (S)-Malate + NAD+ <=> Oxaloacetate + NADH + H+ (R00342, EC 1.1.1.37). Catalysed by malate dehydrogenase: ACICU_03222. Alternatively: (S)-Malate + Quinone <=> Oxaloacetate + Hydroquinone (R00361, EC 1.1.5.4). Catalysed by malate dehydrogenase (quinone): ACICU_00887.

Pentose phosphate pathway, non-oxidative phase, fructose-6P => ribose-5P (module M00007, complete in this genome):
Step 1: D-Fructose 6-phosphate + D-Glyceraldehyde 3-phosphate <=> D-Erythrose 4-phosphate + D-Xylulose 5-phosphate (R01067, EC 2.2.1.1). Catalysed by transketolase: ACICU_00931, ACICU_00932, ACICU_01566.
Step 2: D-Erythrose 4-phosphate + D-Fructose 6-phosphate <=> Sedoheptulose 7-phosphate + D-Glyceraldehyde 3-phosphate. Sedoheptulose 7-phosphate + D-Glyceraldehyde 3-phosphate <=> D-Erythrose 4-phosphate + D-Fructose 6-phosphate (R08575, EC 2.2.1.2). Catalysed by transaldolase: ACICU_02257.
Step 3: Sedoheptulose 7-phosphate + D-Glyceraldehyde 3-phosphate <=> D-Ribose 5-phosphate + D-Xylulose 5-phosphate (R01641, EC 2.2.1.1). Catalysed by transketolase: ACICU_00931, ACICU_00932, ACICU_01566.
Step 4: D-Xylulose 5-phosphate <=> D-Ribulose 5-phosphate. D-Ribulose 5-phosphate <=> D-Xylulose 5-phosphate (R01529, EC 5.1.3.1). Catalysed by ribulose-phosphate 3-epimerase: ACICU_00649.
Step 5: D-Ribulose 5-phosphate <=> D-Ribose 5-phosphate. D-Ribose 5-phosphate <=> D-Ribulose 5-phosphate (R01056, EC 5.3.1.6). Catalysed by ribose 5-phosphate isomerase A: ACICU_02026.

Catechol ortho-cleavage, catechol => 3-oxoadipate (module M00568, complete in this genome):
Step 1: Catechol <=> cis,cis-Muconate. Catechol + Oxygen <=> cis,cis-Muconate (R00817, EC 1.13.11.1). Catalysed by catechol 1,2-dioxygenase: ACICU_01958.
Step 2: cis,cis-Muconate <=> (S)-5-Oxo-2,5-dihydrofuran-2-acetate (R06989, EC 5.5.1.1). Catalysed by muconate cycloisomerase: ACICU_01956.
Step 3: (S)-5-Oxo-2,5-dihydrofuran-2-acetate <=> 2-Oxo-2,3-dihydrofuran-5-acetate (R06990, EC 5.3.3.4). Catalysed by muconolactone D-isomerase: ACICU_01957.
Step 4: 2-Oxo-2,3-dihydrofuran-5-acetate <=> 3-Oxoadipate. 2-Oxo-2,3-dihydrofuran-5-acetate + H2O <=> 3-Oxoadipate (R02991, EC 3.1.1.24). Catalysed by 3-oxoadipate enol-lactonase: ACICU_01962, ACICU_01998.

Anthranilate degradation, anthranilate => catechol (module M00637, complete in this genome):
Step 1: Anthranilate <=> Catechol. Anthranilate + Oxygen + NADH + H+ <=> Catechol + Ammonia + CO2 + NAD+ (R00823, EC 1.14.12.1). Catalysed by anthranilate 1,2-dioxygenase (deaminating, decarboxylating) large subunit: ACICU_01785; anthranilate 1,2-dioxygenase (deaminating, decarboxylating) small subunit: ACICU_01784; anthranilate 1,2-dioxygenase reductase component: ACICU_01783. Alternatively: Anthranilate + Oxygen + NADPH + H+ <=> Catechol + Ammonia + CO2 + NADP+ (R00825, EC 1.14.12.1). Catalysed by anthranilate 1,2-dioxygenase (deaminating, decarboxylating) large subunit: ACICU_01785; anthranilate 1,2-dioxygenase (deaminating, decarboxylating) small subunit: ACICU_01784; anthranilate 1,2-dioxygenase reductase component: ACICU_01783.

Phosphate acetyltransferase-acetate kinase pathway, acetyl-CoA => acetate (module M00579, complete in this genome):
Step 1: Acetyl-CoA <=> Acetyl phosphate. Acetyl-CoA + Orthophosphate <=> CoA + Acetyl phosphate (R00230, EC 2.3.1.8). Catalysed by phosphate acetyltransferase: ACICU_00492.
Step 2: Acetyl phosphate <=> Acetate. ATP + Acetate <=> ADP + Acetyl phosphate (R00315, EC 2.7.2.1). Catalysed by acetate kinase: ACICU_00493.

Reductive pentose phosphate cycle (Calvin cycle) (module M00165, partly present):
Step 1: CO2 + D-Ribulose 1,5-bisphosphate <=> 3-Phospho-D-glycerate. Reaction R00024. No gene is listed for this step.
Step 2: 3-Phospho-D-glycerate <=> 3-Phospho-D-glyceroyl phosphate. ATP + 3-Phospho-D-glycerate <=> ADP + 3-Phospho-D-glyceroyl phosphate (R01512, EC 2.7.2.3). Catalysed by phosphoglycerate kinase: ACICU_01590.
Step 3: 3-Phospho-D-glyceroyl phosphate <=> D-Glyceraldehyde 3-phosphate. D-Glyceraldehyde 3-phosphate + Orthophosphate + NAD+ <=> 3-Phospho-D-glyceroyl phosphate + NADH + H+ (R01061, EC 1.2.1.12). Catalysed by glyceraldehyde 3-phosphate dehydrogenase (phosphorylating): ACICU_01155, ACICU_02779.
Step 4: D-Glyceraldehyde 3-phosphate <=> Glycerone phosphate (R01015, EC 5.3.1.1). Catalysed by triosephosphate isomerase (TIM): ACICU_00346.
Step 5: D-Glyceraldehyde 3-phosphate + Glycerone phosphate <=> D-Fructose 1,6-bisphosphate. D-Fructose 1,6-bisphosphate <=> Glycerone phosphate + D-Glyceraldehyde 3-phosphate (R01068, EC 4.1.2.13). Catalysed by fructose-bisphosphate aldolase, class II: ACICU_01592.
Step 6: D-Fructose 1,6-bisphosphate <=> D-Fructose 6-phosphate. D-Fructose 1,6-bisphosphate + H2O <=> D-Fructose 6-phosphate + Orthophosphate (R00762, EC 3.1.3.11). Catalysed by fructose-1,6-bisphosphatase I: ACICU_02839.
Step 7: D-Fructose 6-phosphate + D-Glyceraldehyde 3-phosphate <=> D-Erythrose 4-phosphate + D-Xylulose 5-phosphate. Reaction R01067 (ACICU_00931, ACICU_00932, ACICU_01566), as in step 1 of module M00007.
Step 8: D-Erythrose 4-phosphate + Glycerone phosphate <=> Sedoheptulose 1,7-bisphosphate. Sedoheptulose 1,7-bisphosphate <=> Glycerone phosphate + D-Erythrose 4-phosphate (R01829, EC 4.1.2.13). Catalysed by fructose-bisphosphate aldolase, class II: ACICU_01592.
Step 9: From the product of step 7: D-Erythrose 4-phosphate + D-Fructose 6-phosphate <=> Sedoheptulose 7-phosphate + D-Glyceraldehyde 3-phosphate. Reaction R08575 (ACICU_02257), as in step 2 of module M00007.
Step 10: From the product of step 8: Sedoheptulose 1,7-bisphosphate <=> Sedoheptulose 7-phosphate. Reaction R01845. No gene is listed for this step.
Step 11: Sedoheptulose 7-phosphate + D-Glyceraldehyde 3-phosphate <=> D-Ribose 5-phosphate + D-Xylulose 5-phosphate. Reaction R01641 (ACICU_00931, ACICU_00932, ACICU_01566), as in step 3 of module M00007.
Step 12: D-Ribose 5-phosphate <=> D-Ribulose 5-phosphate. Reaction R01056 (ACICU_02026), as in step 5 of module M00007.
Step 13: From the product of step 11: D-Xylulose 5-phosphate <=> D-Ribulose 5-phosphate. Reaction R01529 (ACICU_00649), as in step 4 of module M00007.
Step 14: D-Ribulose 5-phosphate <=> D-Ribulose 1,5-bisphosphate. Reaction R01523. No gene is listed for this step.

Reductive citrate cycle (Arnon-Buchanan cycle) (module M00173, partly present):
Step 1: Acetyl-CoA <=> Pyruvate. Reaction R01196 or R10866. No gene is listed for this step.
Step 2: Pyruvate <=> Phosphoenolpyruvate. ATP + Pyruvate + H2O <=> AMP + Phosphoenolpyruvate + Orthophosphate (R00199, EC 2.7.9.2). Catalysed by pyruvate, water dikinase: ACICU_02367.
Step 3: Phosphoenolpyruvate <=> Oxaloacetate. Orthophosphate + Oxaloacetate <=> H2O + Phosphoenolpyruvate + CO2 (R00345, EC 4.1.1.31). Catalysed by phosphoenolpyruvate carboxylase: ACICU_03649.
Step 4: Oxaloacetate <=> (S)-Malate. Reaction R00342 (ACICU_03222), as in step 8 of module M00982.
Step 5: (S)-Malate <=> Fumarate. Reaction R01082 (ACICU_00491, ACICU_02112), as in step 7 of module M00982.
Step 6: Fumarate <=> Succinate. Reaction R02164 (ACICU_02958, ACICU_02957, ACICU_02960, ACICU_02959), as in step 6 of module M00982.
Step 7: Succinate <=> Succinyl-CoA. ATP + Succinate + CoA <=> ADP + Orthophosphate + Succinyl-CoA (R00405, EC 6.2.1.5). Catalysed by succinyl-CoA synthetase alpha subunit: ACICU_02951; succinyl-CoA synthetase beta subunit: ACICU_02952.
Step 8: Succinyl-CoA <=> 2-Oxoglutarate. Reaction R01197. No gene is listed for this step.
Step 9: 2-Oxoglutarate <=> Isocitrate. Isocitrate + NADP+ <=> 2-Oxoglutarate + CO2 + NADPH + H+ (R00267, EC 1.1.1.42). Catalysed by isocitrate dehydrogenase: ACICU_02687, ACICU_02689.
Step 10: Isocitrate <=> cis-Aconitate. Isocitrate <=> cis-Aconitate + H2O (R01900, EC 4.2.1.3). Catalysed by aconitate hydratase 2 / 2-methylisocitrate dehydratase: ACICU_02328; aconitate hydratase A / 2-methylisocitrate dehydratase: ACICU_00562.
Step 11: cis-Aconitate <=> Citrate. Citrate <=> cis-Aconitate + H2O (R01325, EC 4.2.1.3). Catalysed by aconitate hydratase 2 / 2-methylisocitrate dehydratase: ACICU_02328; aconitate hydratase A / 2-methylisocitrate dehydratase: ACICU_00562.
Step 12: Citrate <=> (3S)-Citryl-CoA. Reaction R01322. No gene is listed for this step.
Step 13: (3S)-Citryl-CoA <=> Oxaloacetate + Acetyl-CoA. Reaction R00354. No gene is listed for this step.

Phenylacetate degradation, phenylaxetate => acetyl-CoA/succinyl-CoA (module M00878, partly present):
Step 1: Phenylacetic acid <=> Phenylacetyl-CoA. ATP + Phenylacetic acid + CoA <=> AMP + Diphosphate + Phenylacetyl-CoA (R02539, EC 6.2.1.30). Catalysed by phenylacetate-CoA ligase: ACICU_01345.
Step 2: Phenylacetyl-CoA <=> 2-(1,2-Epoxy-1,2-dihydrophenyl)acetyl-CoA. Phenylacetyl-CoA + Oxygen + NADPH + H+ <=> 2-(1,2-Epoxy-1,2-dihydrophenyl)acetyl-CoA + H2O + NADP+ (R09838, EC 1.14.13.149). Catalysed by ring-1,2-phenylacetyl-CoA epoxidase subunit PaaA: ACICU_01336; ring-1,2-phenylacetyl-CoA epoxidase subunit PaaB: ACICU_01337; ring-1,2-phenylacetyl-CoA epoxidase subunit PaaC: ACICU_01338; ring-1,2-phenylacetyl-CoA epoxidase subunit PaaD: ACICU_01339; ring-1,2-phenylacetyl-CoA epoxidase subunit PaaE: ACICU_01340.
Step 3: 2-(1,2-Epoxy-1,2-dihydrophenyl)acetyl-CoA <=> 2-Oxepin-2(3H)-ylideneacetyl-CoA (R09837, EC 5.3.3.18). Catalysed by 2-(1,2-epoxy-1,2-dihydrophenyl)acetyl-CoA isomerase: ACICU_01342.
Step 4: 2-Oxepin-2(3H)-ylideneacetyl-CoA <=> 3-Oxo-5,6-dehydrosuberyl-CoA semialdehyde. 2-Oxepin-2(3H)-ylideneacetyl-CoA + H2O <=> 3-Oxo-5,6-dehydrosuberyl-CoA semialdehyde (R09836, EC 3.3.2.12). Catalysed by oxepin-CoA hydrolase / 3-oxo-5,6-dehydrosuberyl-CoA semialdehyde dehydrogenase: ACICU_01335.
Step 5: 3-Oxo-5,6-dehydrosuberyl-CoA semialdehyde <=> 3-Oxo-5,6-dehydrosuberyl-CoA. 3-Oxo-5,6-dehydrosuberyl-CoA semialdehyde + NADP+ + H2O <=> 3-Oxo-5,6-dehydrosuberyl-CoA + NADPH + H+ (R09820, EC 1.2.1.91). Catalysed by oxepin-CoA hydrolase / 3-oxo-5,6-dehydrosuberyl-CoA semialdehyde dehydrogenase: ACICU_01335.
Step 6: 3-Oxo-5,6-dehydrosuberyl-CoA <=> 5-Carboxy-2-pentenoyl-CoA. 3-Oxo-5,6-dehydrosuberyl-CoA + CoA <=> 5-Carboxy-2-pentenoyl-CoA + Acetyl-CoA (R09839, EC 2.3.1.223). Catalysed by 2-(1,2-epoxy-1,2-dihydrophenyl)acetyl-CoA isomerase: ACICU_01342.
Step 7: 5-Carboxy-2-pentenoyl-CoA <=> (3S)-3-Hydroxyadipyl-CoA. 5-Carboxy-2-pentenoyl-CoA + H2O <=> (3S)-3-Hydroxyadipyl-CoA (R06942, EC 4.2.1.17). Catalysed by enoyl-CoA hydratase: ACICU_00133, ACICU_01341, ACICU_01394; 3-hydroxyacyl-CoA dehydrogenase / enoyl-CoA hydratase / 3-hydroxybutyryl-CoA epimerase: ACICU_03101; 3-hydroxyacyl-CoA dehydrogenase / enoyl-CoA hydratase / 3-hydroxybutyryl-CoA epimerase / enoyl-CoA isomerase: ACICU_00322.
Step 8: (3S)-3-Hydroxyadipyl-CoA <=> 3-Oxoadipyl-CoA. (3S)-3-Hydroxyadipyl-CoA + NAD+ <=> 3-Oxoadipyl-CoA + NADH + H+ (R06941, EC 1.1.1.157, 1.1.1.35). Catalysed by 3-hydroxybutyryl-CoA dehydrogenase: ACICU_01343, ACICU_01392; 3-hydroxyacyl-CoA dehydrogenase / enoyl-CoA hydratase / 3-hydroxybutyryl-CoA epimerase: ACICU_03101; 3-hydroxyacyl-CoA dehydrogenase / enoyl-CoA hydratase / 3-hydroxybutyryl-CoA epimerase / enoyl-CoA isomerase: ACICU_00322.
Step 9: 3-Oxoadipyl-CoA <=> Succinyl-CoA. Succinyl-CoA + Acetyl-CoA <=> CoA + 3-Oxoadipyl-CoA (R00829, EC 2.3.1.16, 2.3.1.174). Catalysed by acetyl-CoA acyltransferase: ACICU_00321; 3-oxoadipyl-CoA thiolase: ACICU_01344, ACICU_01961, ACICU_02000.

Pentose phosphate pathway (Pentose phosphate cycle) (module M00004, partly present):
Step 1: beta-D-Glucose 6-phosphate <=> D-Glucono-1,5-lactone 6-phosphate. Reaction R02736 or R10907. No gene is listed for this step.
Step 2: D-Glucono-1,5-lactone 6-phosphate <=> 6-Phospho-D-gluconate. D-Glucono-1,5-lactone 6-phosphate + H2O <=> 6-Phospho-D-gluconate (R02035, EC 3.1.1.31). Catalysed by 6-phosphogluconolactonase: ACICU_02244.
Step 3: 6-Phospho-D-gluconate <=> D-Ribulose 5-phosphate. Reaction R01528 or R10221. No gene is listed for this step.
Step 4: D-Ribulose 5-phosphate <=> D-Xylulose 5-phosphate. Reaction R01529 (ACICU_00649), as in step 4 of module M00007.
Step 5: From the product of step 3: D-Ribulose 5-phosphate <=> D-Ribose 5-phosphate. Reaction R01056 (ACICU_02026), as in step 5 of module M00007.
Step 6: D-Ribose 5-phosphate + D-Xylulose 5-phosphate <=> Sedoheptulose 7-phosphate + D-Glyceraldehyde 3-phosphate. Reaction R01641 (ACICU_00931, ACICU_00932, ACICU_01566), as in step 3 of module M00007.
Step 7: Sedoheptulose 7-phosphate + D-Glyceraldehyde 3-phosphate <=> D-Erythrose 4-phosphate + D-Fructose 6-phosphate. Reaction R08575 (ACICU_02257), as in step 2 of module M00007.
Step 8: D-Erythrose 4-phosphate + D-Xylulose 5-phosphate <=> D-Fructose 6-phosphate + D-Glyceraldehyde 3-phosphate. Reaction R01067 (ACICU_00931, ACICU_00932, ACICU_01566), as in step 1 of module M00007.
Step 9: D-Fructose 6-phosphate <=> alpha-D-Glucose 6-phosphate. alpha-D-Glucose 6-phosphate <=> D-Fructose 6-phosphate (R13199, EC 5.3.1.9). Catalysed by glucose-6-phosphate isomerase: ACICU_00090.
Step 10: alpha-D-Glucose 6-phosphate <=> beta-D-Glucose 6-phosphate (R02739, EC 5.3.1.9). Catalysed by glucose-6-phosphate isomerase: ACICU_00090.

Ectoine biosynthesis, aspartate => ectoine (module M00033, partly present):
Step 1: L-Aspartate <=> 4-Phospho-L-aspartate. ATP + L-Aspartate <=> ADP + 4-Phospho-L-aspartate (R00480, EC 2.7.2.4). Catalysed by aspartate kinase: ACICU_01153.
Step 2: 4-Phospho-L-aspartate <=> L-Aspartate 4-semialdehyde. L-Aspartate 4-semialdehyde + Orthophosphate + NADP+ <=> 4-Phospho-L-aspartate + NADPH + H+ (R02291, EC 1.2.1.11). Catalysed by aspartate-semialdehyde dehydrogenase: ACICU_00437.
Step 3: L-Aspartate 4-semialdehyde <=> L-2,4-Diaminobutanoate. L-Glutamate + L-Aspartate 4-semialdehyde <=> 2-Oxoglutarate + L-2,4-Diaminobutanoate (R06977, EC 2.6.1.76). Catalysed by diaminobutyrate-2-oxoglutarate transaminase: ACICU_02660.
Step 4: L-2,4-Diaminobutanoate <=> N(gamma)-Acetyldiaminobutyrate. Reaction R06978. No gene is listed for this step.
Step 5: N(gamma)-Acetyldiaminobutyrate <=> Ectoine. Reaction R06979. No gene is listed for this step.

Entner-Doudoroff pathway, glucose-6P => glyceraldehyde-3P + pyruvate (module M00008, partly present):
Step 1: beta-D-Glucose 6-phosphate <=> D-Glucono-1,5-lactone 6-phosphate. Reaction R02736. No gene is listed for this step.
Step 2: D-Glucono-1,5-lactone 6-phosphate <=> 6-Phospho-D-gluconate. Reaction R02035 (ACICU_02244), as in step 2 of module M00004.
Step 3: 6-Phospho-D-gluconate <=> 2-Dehydro-3-deoxy-6-phospho-D-gluconate. 6-Phospho-D-gluconate <=> 2-Dehydro-3-deoxy-6-phospho-D-gluconate + H2O (R02036, EC 4.2.1.12). Catalysed by phosphogluconate dehydratase: ACICU_00494.
Step 4: 2-Dehydro-3-deoxy-6-phospho-D-gluconate <=> D-Glyceraldehyde 3-phosphate + Pyruvate (R05605, EC 4.1.2.14). Catalysed by 2-dehydro-3-deoxyphosphogluconate aldolase / (4S)-4-hydroxy-2-oxoglutarate aldolase: ACICU_00495.

Assimilatory sulfate reduction, sulfate => H2S (module M00176, partly present):
Step 1: Sulfate <=> Adenylyl sulfate. ATP + Sulfate <=> Diphosphate + Adenylyl sulfate (R00529, EC 2.7.7.4). Catalysed by sulfate adenylyltransferase subunit 1: ACICU_00962; sulfate adenylyltransferase subunit 2: ACICU_00961.
Step 2: Adenylyl sulfate <=> 3'-Phosphoadenylyl sulfate. Reaction R00509. No gene is listed for this step.
Step 3: 3'-Phosphoadenylyl sulfate <=> Sulfite. Thioredoxin + 3'-Phosphoadenylyl sulfate <=> Thioredoxin disulfide + Sulfite + Adenosine 3',5'-bisphosphate (R02021, EC 1.8.4.8). Catalysed by phosphoadenosine phosphosulfate reductase: ACICU_03025.
Step 4: Sulfite <=> Hydrogen sulfide. Hydrogen sulfide + 3 NADP+ + 3 H2O <=> Sulfite + 3 NADPH + 3 H+ (R00858, EC 1.8.1.2). Catalysed by sulfite reductase (NADPH) flavoprotein alpha-component: ACICU_03051; sulfite reductase (NADPH) hemoprotein beta-component: ACICU_03095.

Assimilatory nitrate reduction, nitrate => ammonia (module M00531, partly present):
Step 1: Nitrate <=> Nitrite. Nitrite + Acceptor + H2O <=> Nitrate + Reduced acceptor (R00798, EC 1.7.99.-). Catalysed by assimilatory nitrate reductase catalytic subunit: ACICU_02128.
Step 2: Nitrite <=> Ammonia. Ammonia + 3 NAD+ + 2 H2O <=> Nitrite + 3 NADH + 3 H+ (R00787, EC 1.7.1.15, 1.7.1.4). Catalysed by nitrite reductase (NADH) large subunit: ACICU_02130; nitrite reductase [NAD(P)H] large subunit: ACICU_02129. Alternatively: Ammonia + 3 NADP+ + 2 H2O <=> Nitrite + 3 NADPH + 3 H+ (R00789, EC 1.7.1.4). Catalysed by nitrite reductase [NAD(P)H] large subunit: ACICU_02129.

Dimethylsulfoniopropionate (DMSP) degradation, demethylation pathway, DMSP => methanethiol (module M00990, partly present):
Step 1: S,S-Dimethyl-beta-propiothetin <=> 3-(Methylthio)propanoate. Reaction R10333. No gene is listed for this step.
Step 2: 3-(Methylthio)propanoate <=> 3-(Methylthio)propanoyl-CoA. ATP + 3-(Methylthio)propanoate + CoA <=> AMP + Diphosphate + 3-(Methylthio)propanoyl-CoA (R10820, EC 6.2.1.44). Catalysed by 3-(methylthio)propionyl---CoA ligase: ACICU_00594, ACICU_01941.
Step 3: 3-(Methylthio)propanoyl-CoA <=> 3-(Methylthio)acryloyl-CoA. 3-(Methylthio)propanoyl-CoA + Acceptor <=> 3-(Methylthio)acryloyl-CoA + Reduced acceptor (R11130, EC 1.3.99.41). Catalysed by 3-(methylsulfanyl)propanoyl-CoA dehydrogenase: ACICU_03133, ACICU_03134, ACICU_03312.
Step 4: 3-(Methylthio)acryloyl-CoA <=> Methanethiol + Acetaldehyde. Reaction R10936. No gene is listed for this step.

Further reactions:
Acetyl-CoA <=> Malonyl-CoA. ATP + Acetyl-CoA + HCO3- <=> ADP + Orthophosphate + Malonyl-CoA (R00742, EC 6.4.1.2). Catalysed by acetyl-CoA carboxylase, biotin carboxylase subunit: ACICU_02137; acetyl-CoA carboxylase carboxyl transferase subunit alpha: ACICU_00612; acetyl-CoA carboxylase carboxyl transferase subunit beta: ACICU_03116; acetyl-CoA carboxylase biotin carboxyl carrier protein: ACICU_02136; acetyl-CoA/propionyl-CoA/long-chain acyl-CoA carboxylase, biotin carboxylase, biotin carboxyl carrier protein: ACICU_01271.
3-Hydroxypropionyl-CoA <=> Propenoyl-CoA. 3-Hydroxypropionyl-CoA <=> Propenoyl-CoA + H2O (R03045, EC 4.2.1.17). Catalysed by enoyl-CoA hydratase: ACICU_00133, ACICU_01341, ACICU_01394; 3-hydroxyacyl-CoA dehydrogenase / enoyl-CoA hydratase / 3-hydroxybutyryl-CoA epimerase: ACICU_03101; 3-hydroxyacyl-CoA dehydrogenase / enoyl-CoA hydratase / 3-hydroxybutyryl-CoA epimerase / enoyl-CoA isomerase: ACICU_00322.
Propanoyl-CoA <=> (S)-Methylmalonyl-CoA. ATP + Propanoyl-CoA + HCO3- <=> ADP + Orthophosphate + (S)-Methylmalonyl-CoA (R01859, EC 6.4.1.3). Catalysed by acetyl-CoA/propionyl-CoA/long-chain acyl-CoA carboxylase, biotin carboxylase, biotin carboxyl carrier protein: ACICU_01271.
Crotonoyl-CoA <=> (S)-3-Hydroxybutanoyl-CoA. (S)-3-Hydroxybutanoyl-CoA <=> Crotonoyl-CoA + H2O (R03026, EC 4.2.1.17). Catalysed by enoyl-CoA hydratase: ACICU_00133, ACICU_01341, ACICU_01394; 3-hydroxyacyl-CoA dehydrogenase / enoyl-CoA hydratase / 3-hydroxybutyryl-CoA epimerase: ACICU_03101; 3-hydroxyacyl-CoA dehydrogenase / enoyl-CoA hydratase / 3-hydroxybutyryl-CoA epimerase / enoyl-CoA isomerase: ACICU_00322.
(S)-3-Hydroxybutanoyl-CoA <=> Acetoacetyl-CoA. (S)-3-Hydroxybutanoyl-CoA + NAD+ <=> Acetoacetyl-CoA + NADH + H+ (R01975, EC 1.1.1.35). Catalysed by 3-hydroxyacyl-CoA dehydrogenase / enoyl-CoA hydratase / 3-hydroxybutyryl-CoA epimerase: ACICU_03101; 3-hydroxyacyl-CoA dehydrogenase / enoyl-CoA hydratase / 3-hydroxybutyryl-CoA epimerase / enoyl-CoA isomerase: ACICU_00322.
Acetoacetyl-CoA <=> Acetyl-CoA. 2 Acetyl-CoA <=> CoA + Acetoacetyl-CoA (R00238, EC 2.3.1.16, 2.3.1.9). Catalysed by acetyl-CoA C-acetyltransferase: ACICU_01767, ACICU_02254, ACICU_03091, ACICU_03100; acetyl-CoA acyltransferase: ACICU_00321.
Oxaloacetate + Acetyl-CoA <=> Citrate. Citrate + CoA <=> Acetyl-CoA + H2O + Oxaloacetate (R00351, EC 2.3.3.1, 2.3.3.5). Catalysed by citrate synthase: ACICU_02961; 2-methylcitrate synthase: ACICU_00100.
Isocitrate <=> Oxalosuccinate. Isocitrate + NADP+ <=> Oxalosuccinate + NADPH + H+ (R01899, EC 1.1.1.42). Catalysed by isocitrate dehydrogenase: ACICU_02687, ACICU_02689.
Oxalosuccinate <=> 2-Oxoglutarate. Oxalosuccinate <=> 2-Oxoglutarate + CO2 (R00268, EC 1.1.1.42). Catalysed by isocitrate dehydrogenase: ACICU_02687, ACICU_02689.
2-Oxoglutarate <=> L-Glutamate. L-Glutamate + NADP+ + H2O <=> 2-Oxoglutarate + Ammonia + NADPH + H+ (R00248, EC 1.4.1.13, 1.4.1.3, 1.4.1.4). Catalysed by glutamate dehydrogenase (NAD(P)+): ACICU_03335; glutamate dehydrogenase (NADP+): ACICU_00988; glutamate synthase (NADPH) large chain: ACICU_03386; glutamate synthase (NADPH) small chain: ACICU_03385.
5-Oxopentanoate <=> Glutarate. 5-Oxopentanoate + NAD+ + H2O <=> Glutarate + NADH + H+ (R02401, EC 1.2.1.20). Catalysed by succinate-semialdehyde dehydrogenase / glutarate-semialdehyde dehydrogenase: ACICU_00806, ACICU_01368, ACICU_01369, ACICU_03476.
Glutarate <=> Glutaryl-CoA. Glutarate + Succinyl-CoA <=> Glutaryl-CoA + Succinate (R13035, EC 2.8.3.-). Catalysed by glutaryl-CoA transferase: ACICU_00664, ACICU_01384.
Glutaryl-CoA <=> Crotonoyl-CoA. Glutaryl-CoA + Electron-transferring flavoprotein <=> Crotonoyl-CoA + Reduced electron-transferring flavoprotein + CO2 (R02488, EC 1.3.8.6). Catalysed by glutaryl-CoA dehydrogenase: ACICU_00662.
L-Lysine <=> D-Lysine (R00460, EC 5.1.1.10). Catalysed by amino-acid racemase: ACICU_02402.
Glycine <=> L-Serine. 5,10-Methylenetetrahydrofolate + Glycine + H2O <=> Tetrahydrofolate + L-Serine (R00945, EC 2.1.2.1). Catalysed by glycine hydroxymethyltransferase: ACICU_02507.
Hydroxypyruvate <=> D-Glycerate. D-Glycerate + NAD+ <=> Hydroxypyruvate + NADH + H+ (R01388, EC 1.1.1.81). Catalysed by glyoxylate/hydroxypyruvate/2-ketogluconate reductase: ACICU_02449.
D-Glycerate <=> 2-Phospho-D-glycerate. D-Glycerate + ATP <=> 2-Phospho-D-glycerate + ADP (R08572, EC 2.7.1.165). Catalysed by glycerate 2-kinase: ACICU_02886.
2-Phospho-D-glycerate <=> Phosphoenolpyruvate. 2-Phospho-D-glycerate <=> Phosphoenolpyruvate + H2O (R00658, EC 4.2.1.11). Catalysed by enolase 1/2/3: ACICU_02007.
trans-Cinnamate <=> cis-3-(3-Carboxyethenyl)-3,5-cyclohexadiene-1,2-diol. trans-Cinnamate + Oxygen + NADH + H+ <=> cis-3-(3-Carboxyethenyl)-3,5-cyclohexadiene-1,2-diol + NAD+ (R06783, EC 1.14.12.19). Catalysed by 3-phenylpropionate/trans-cinnamate dioxygenase ferredoxin reductase component: ACICU_00912.
Acetate <=> Acetyl-CoA. ATP + Acetate + CoA <=> AMP + Diphosphate + Acetyl-CoA (R00235, EC 6.2.1.1). Catalysed by acetyl-CoA synthetase: ACICU_00131, ACICU_02347, ACICU_03505.
10-Formyltetrahydrofolate <=> 5,10-Methenyltetrahydrofolate. 5,10-Methenyltetrahydrofolate + H2O <=> 10-Formyltetrahydrofolate + H+ (R01655, EC 3.5.4.9). Catalysed by methylenetetrahydrofolate dehydrogenase (NADP+) / methenyltetrahydrofolate cyclohydrolase: ACICU_02919.
5,10-Methenyltetrahydrofolate <=> 5,10-Methylenetetrahydrofolate. 5,10-Methylenetetrahydrofolate + NADP+ <=> 5,10-Methenyltetrahydrofolate + NADPH (R01220, EC 1.5.1.5). Catalysed by methylenetetrahydrofolate dehydrogenase (NADP+) / methenyltetrahydrofolate cyclohydrolase: ACICU_02919.
5,10-Methylenetetrahydrofolate <=> 5-Methyltetrahydrofolate. 5-Methyltetrahydrofolate + NAD+ <=> 5,10-Methylenetetrahydrofolate + NADH + H+ (R07168, EC 1.5.1.54). Catalysed by methylenetetrahydrofolate reductase (NADH): ACICU_01865, ACICU_02537.
(2R)-3-Sulfolactate <=> 3-Sulfopyruvate. (2R)-3-Sulfolactate + NAD+ <=> 3-Sulfopyruvate + NADH + H+ (R07136, EC 1.1.1.37). Catalysed by malate dehydrogenase: ACICU_03222.
5-Carboxymethyl-2-hydroxymuconate <=> 5-Carboxy-2-oxohept-3-enedioate (R04379, EC 5.3.3.10). Catalysed by 5-carboxymethyl-2-hydroxymuconate isomerase: ACICU_02293.
3-Oxopropanoate <=> Acetyl-CoA. 3-Oxopropanoate + CoA + NAD+ <=> Acetyl-CoA + CO2 + NADH + H+ (R00705, EC 1.2.1.18, 1.2.1.27). Catalysed by malonate-semialdehyde dehydrogenase (acetylating) / methylmalonate-semialdehyde dehydrogenase: ACICU_00129, ACICU_02438, ACICU_02615.
3-Oxopropanoate <=> Acetyl-CoA. 3-Oxopropanoate + CoA + NADP+ <=> Acetyl-CoA + CO2 + NADPH + H+ (R00706, EC 1.2.1.18). Catalysed by malonate-semialdehyde dehydrogenase (acetylating) / methylmalonate-semialdehyde dehydrogenase: ACICU_00129, ACICU_02438, ACICU_02615.
(S)-Malate <=> Pyruvate + CO2. (S)-Malate + NADP+ <=> Pyruvate + CO2 + NADPH + H+ (R00216, EC 1.1.1.40). Catalysed by malate dehydrogenase (oxaloacetate-decarboxylating)(NADP+): ACICU_02540.
Acetaldehyde <=> Acetate. Acetaldehyde + NAD+ + H2O <=> Acetate + NADH + H+ (R00710, EC 1.2.1.3). Catalysed by aldehyde dehydrogenase (NAD+): ACICU_02609.
Acetaldehyde <=> Acetate. Acetaldehyde + NADP+ + H2O <=> Acetate + NADPH + H+ (R00711, EC 1.2.1.-). Catalysed by aldehyde dehydrogenase: ACICU_02298.
Glycolate <=> Glyoxylate. Glycolate + NADP+ <=> Glyoxylate + NADPH + H+ (R00465, EC 1.1.1.79). Catalysed by glyoxylate/hydroxypyruvate/2-ketogluconate reductase: ACICU_02449.
Succinate <=> Succinyl-CoA. Succinyl-CoA + Acetate <=> Acetyl-CoA + Succinate (R10343, EC 2.8.3.18). Catalysed by succinyl-CoA:acetate CoA-transferase: ACICU_03426.
Fumarate + Acetoacetate <=> 4-Fumarylacetoacetate. Acetoacetate + Fumarate <=> 4-Fumarylacetoacetate + H2O (R01364, EC 3.7.1.2). Catalysed by fumarylacetoacetase: ACICU_03610.
(S)-Malate <=> Glyoxylate. (S)-Malate + CoA <=> Acetyl-CoA + H2O + Glyoxylate (R00472, EC 2.3.3.9). Catalysed by malate synthase: ACICU_01627.
Phosphonoacetaldehyde <=> Acetaldehyde. Phosphonoacetaldehyde + H2O <=> Acetaldehyde + Orthophosphate (R00747, EC 3.11.1.1). Catalysed by phosphonoacetaldehyde hydrolase: ACICU_01381.
Pyruvate <=> Acetyl-CoA. Pyruvate + CoA + NAD+ <=> Acetyl-CoA + CO2 + NADH + H+ (R00209, EC 1.2.1.104). Catalysed by pyruvate dehydrogenase E1 component: ACICU_03525; dihydrolipoyl dehydrogenase: ACICU_01738, ACICU_02953, ACICU_03185; pyruvate dehydrogenase E2 component (dihydrolipoyllysine-residue acetyltransferase): ACICU_01737, ACICU_03524.
Succinate semialdehyde <=> Succinate. Succinate semialdehyde + NAD+ + H2O <=> Succinate + NADH + H+ (R00713, EC 1.2.1.16). Catalysed by succinate-semialdehyde dehydrogenase / glutarate-semialdehyde dehydrogenase: ACICU_00806, ACICU_01368, ACICU_01369, ACICU_03476.
Succinate semialdehyde <=> Succinate. Succinate semialdehyde + NADP+ + H2O <=> Succinate + NADPH + H+ (R00714, EC 1.2.1.16, 1.2.1.79). Catalysed by succinate-semialdehyde dehydrogenase / glutarate-semialdehyde dehydrogenase: ACICU_00806, ACICU_01368, ACICU_01369, ACICU_03476.
(S)-3-Hydroxybutanoyl-CoA <=> Acetoacetyl-CoA. (S)-3-Hydroxybutanoyl-CoA + NADP+ <=> Acetoacetyl-CoA + NADPH + H+ (R01976, EC 1.1.1.157). Catalysed by 3-hydroxybutyryl-CoA dehydrogenase: ACICU_01343, ACICU_01392.
4-Methylcatechol <=> 3-Methyl-cis,cis-hexadienedioate. 4-Methylcatechol + Oxygen <=> 3-Methyl-cis,cis-hexadienedioate (R05299, EC 1.13.11.1). Catalysed by catechol 1,2-dioxygenase: ACICU_01958.
3-Methyl-cis,cis-hexadienedioate <=> 3-Methylmuconolactone (R09229, EC 5.5.1.1). Catalysed by muconate cycloisomerase: ACICU_01956.
Oxaloacetate <=> Phosphoenolpyruvate. GTP + Oxaloacetate <=> GDP + Phosphoenolpyruvate + CO2 (R00431, EC 4.1.1.32). Catalysed by phosphoenolpyruvate carboxykinase (GTP): ACICU_02913.
Oxaloacetate <=> Phosphoenolpyruvate. ITP + Oxaloacetate <=> IDP + Phosphoenolpyruvate + CO2 (R00726, EC 4.1.1.32). Catalysed by phosphoenolpyruvate carboxykinase (GTP): ACICU_02913.
Adipyl-CoA <=> 5-Carboxy-2-pentenoyl-CoA. Adipyl-CoA + FAD <=> 5-Carboxy-2-pentenoyl-CoA + FADH2 (R06943, EC 1.3.99.-). Catalysed by acyl-CoA dehydrogenase: ACICU_01383, ACICU_01395.
L-Glutamate <=> L-Glutamine. 2 L-Glutamate + NADP+ <=> L-Glutamine + 2-Oxoglutarate + NADPH + H+ (R00114, EC 1.4.1.13). Catalysed by glutamate synthase (NADPH) large chain: ACICU_03386; glutamate synthase (NADPH) small chain: ACICU_03385.
L-Glutamate <=> 2-Oxoglutarate. L-Glutamate + NAD+ + H2O <=> 2-Oxoglutarate + Ammonia + NADH + H+ (R00243, EC 1.4.1.3). Catalysed by glutamate dehydrogenase (NAD(P)+): ACICU_03335.
2-Oxoglutarate <=> Succinyl-CoA. 2-Oxoglutarate + CoA + NAD+ <=> Succinyl-CoA + CO2 + NADH + H+ (R08549, EC 1.2.1.105). Catalysed by 2-oxoglutarate dehydrogenase E1 component: ACICU_02955; dihydrolipoyl dehydrogenase: ACICU_01738, ACICU_02953, ACICU_03185; 2-oxoglutarate dehydrogenase E2 component (dihydrolipoamide succinyltransferase): ACICU_02954.
4-Aminobutanoate <=> Succinate semialdehyde. 4-Aminobutanoate + 2-Oxoglutarate <=> Succinate semialdehyde + L-Glutamate (R01648, EC 2.6.1.19). Catalysed by 4-aminobutyrate aminotransferase: ACICU_03477.
L-Glutamate <=> L-Glutamyl-tRNA(Glu). tRNA(Glu) + L-Glutamate + ATP <=> L-Glutamyl-tRNA(Glu) + Diphosphate + AMP (R05578, EC 6.1.1.17). Catalysed by glutamyl-tRNA synthetase: ACICU_03406.
L-Glutamyl-tRNA(Glu) <=> (S)-4-Amino-5-oxopentanoate. L-Glutamyl-tRNA(Glu) + NADPH + H+ <=> (S)-4-Amino-5-oxopentanoate + tRNA(Glu) + NADP+ (R04109, EC 1.2.1.70). Catalysed by glutamyl-tRNA reductase: ACICU_00791.
